One subsystem of Achromobacter xylosoxidans EHA_G1407 (cristalzucsd/Achromobacter_xylosoxidans), a genome-scale metabolic model of Achromobacter xylosoxidans: 188 reactions and 159 genes.
The model file names no subsystems; reactions are grouped by the subsystem or pathway that their identifiers have in BiGG, VMH, KEGG or MetaCyc, so a group may be only a fragment of its pathway.

reaction | equation | compartment | EC | gene rule | PMID
3,4-Dihydroxy-2-butanone-4-phosphate synthase | D-Ribulose 5-phosphate => H+ + 3,4-dihydroxy-2-butanone 4-phosphate + Formate | cytoplasm | 4.1.99.12 | fig|222.368.peg.1216 or fig|222.368.peg.381 | -
Riboflavin synthase | 4-(1-D-Ribitylamino)-5-aminouracil + 3,4-dihydroxy-2-butanone 4-phosphate => 6,7-Dimethyl-8-(1-D-ribityl)lumazine + Phosphate + 2 H2O | cytoplasm | 2.5.1.9, 2.5.1.78 | fig|222.368.peg.1882 or fig|222.368.peg.1215 | -
Riboflavin synthase | 2 6,7-Dimethyl-8-(1-D-ribityl)lumazine => 4-(1-D-Ribitylamino)-5-aminouracil + Riboflavin | cytoplasm | 2.5.1.9 | fig|222.368.peg.1882 | -
Riboflavin kinase | ATP + Riboflavin => H+ + ADP + FMN | cytoplasm | 2.7.1.26 | fig|222.368.peg.1096 | -
FMN adenylyltransferase | H+ + ATP + FMN => Diphosphate + FAD | cytoplasm | 2.7.7.2 | fig|222.368.peg.1096 | -
FMN reductase | H+ + FMN + NADH => NAD+ + Reduced FMN | cytoplasm | 1.5.1.41, 1.5.1.42, 1.5.1.36, 1.5.1.39, 1.5.1.- | fig|222.368.peg.5327 | -
Flavin reductase | H+ + Riboflavin + NADPH => NADP+ + Reduced riboflavin | cytoplasm | 1.5.1.41, 1.5.1.30 | fig|222.368.peg.5327 or fig|222.368.peg.3979 | -
Flavin reductase (NAD) | H+ + Riboflavin + NADH => NAD+ + Reduced riboflavin | cytoplasm | 1.5.1.41, 1.5.1.36 | fig|222.368.peg.5327 | -
Glutathione oxidoreductase | H+ + NADPH + Oxidized glutathione <=> 2 Reduced glutathione + NADP+ | cytoplasm | 1.8.1.7 | fig|222.368.peg.5034 | -
Formaldehyde glutathione ligase (spontaneous) | Reduced glutathione + Formaldehyde <=> Hydroxymethylglutathione | cytoplasm | 4.4.1.22 | none (spontaneous) | -
Formaldehyde dehydrogenase | NAD+ + Hydroxymethylglutathione <=> H+ + S-Formylglutathione + NADH | cytoplasm | 1.1.1.284 | fig|222.368.peg.602 | -
S-Formylglutathione hydralase | H2O + S-Formylglutathione => H+ + Reduced glutathione + Formate | cytoplasm | 3.1.2.12 | fig|222.368.peg.538 or fig|222.368.peg.538 | -
NAD diphosphatase | NAD+ + H2O => 2 H+ + NMN + AMP | cytoplasm | 3.6.1.22, 3.6.1.9 | fig|222.368.peg.2546 | -
Nicotinamide-nucleotide amidase | H2O + NMN => Ammonium + Nicotinate D-ribonucleotide | cytoplasm | 3.5.1.42 | fig|222.368.peg.4518 or fig|222.368.peg.1211 | -
Hydroxymethylpyrimidine kinase (ATP) | ATP + 4-Amino-5-hydroxymethyl-2-methylpyrimidine => H+ + 4-Amino-2-methyl-5-phosphomethylpyrimidine + ADP | cytoplasm | 2.7.1.49 | fig|222.368.peg.5478 or fig|222.368.peg.5590 | -
Phosphomethylpyrimidine kinase | 4-Amino-2-methyl-5-phosphomethylpyrimidine + ATP => ADP + 2-Methyl-4-amino-5-hydroxymethylpyrimidine diphosphate | cytoplasm | 2.7.4.7 | fig|222.368.peg.5478 or fig|222.368.peg.5590 | -
Thiamine-phosphate diphosphorylase | H+ + 2-Methyl-4-amino-5-hydroxymethylpyrimidine diphosphate + 4-Methyl-5-(2-phosphoethyl)-thiazole => Diphosphate + Thiamin monophosphate | cytoplasm | 2.5.1.3 | fig|222.368.peg.5591 | -
Thiamine-phosphate kinase | ATP + Thiamin monophosphate => Thiamine diphosphate + ADP | cytoplasm | 2.7.4.16 | fig|222.368.peg.1213 | -
2-Methyl-4-amino-5-hydroxymethylpyrimidine diphosphatase | H2O + 2-Methyl-4-amino-5-hydroxymethylpyrimidine diphosphate => H+ + 4-Amino-2-methyl-5-phosphomethylpyrimidine + Phosphate | cytoplasm | - | fig|222.368.peg.1948 | -
NAD kinase | NAD+ + ATP => H+ + ADP + NADP+ | cytoplasm | 2.7.1.23 | fig|222.368.peg.2859 | -
Isochorismate synthase | Chorismate => Isochorismate | cytoplasm | 5.4.4.2 | fig|222.368.peg.5136 | -
Isochorismatase | Isochorismate + H2O => Pyruvate + 2,3-Dihydro-2,3-dihydroxybenzoate | cytoplasm | 3.3.2.1 | fig|222.368.peg.5596 or fig|222.368.peg.5832 or fig|222.368.peg.4879 | -
1-deoxy-D-xylulose 5-phosphate synthase | H+ + Glyceraldehyde 3-phosphate + Pyruvate => 1-deoxy-D-xylulose 5-phosphate + CO2 | cytoplasm | 2.2.1.7 | fig|222.368.peg.3872 | -
1-deoxy-D-xylulose reductoisomerase | H+ + 1-deoxy-D-xylulose 5-phosphate + NADPH => 2-C-methyl-D-erythritol 4-phosphate + NADP+ | cytoplasm | 1.1.1.267 | fig|222.368.peg.4089 | -
2-C-methyl-D-erythritol 4-phosphate cytidylyltransferase | H+ + CTP + 2-C-methyl-D-erythritol 4-phosphate => 4-(cytidine 5'-diphospho)-2-C-methyl-D-erythritol + Diphosphate | cytoplasm | 2.7.7.60 | fig|222.368.peg.2533 | -
4-(cytidine 5'-diphospho)-2-C-methyl-D-erythritol kinase | 4-(cytidine 5'-diphospho)-2-C-methyl-D-erythritol + ATP => H+ + 2-phospho-4-(cytidine 5'-diphospho)-2-C-methyl-D-erythritol + ADP | cytoplasm | 2.7.1.148 | fig|222.368.peg.1242 | -
2-C-methyl-D-erythritol 2,4-cyclodiphosphate synthase | 2-phospho-4-(cytidine 5'-diphospho)-2-C-methyl-D-erythritol => 2-C-methyl-D-erythritol 2,4-cyclodiphosphate + CMP | cytoplasm | 4.6.1.12 | fig|222.368.peg.2534 | -
2C-methyl-D-erythritol 2,4 cyclodiphosphate dehydratase | 2 Flavodoxin reduced + H+ + 2-C-methyl-D-erythritol 2,4-cyclodiphosphate => H2O + 2 Flavodoxin semi oxidized + 1-hydroxy-2-methyl-2-(E)-butenyl 4-diphosphate | cytoplasm | - | fig|222.368.peg.5308 | -
1-hydroxy-2-methyl-2-(E)-butenyl 4-diphosphate reductase (dmpp) | H+ + 1-hydroxy-2-methyl-2-(E)-butenyl 4-diphosphate + NADH => NAD+ + H2O + Dimethylallyl diphosphate | cytoplasm | 1.17.1.2 | fig|222.368.peg.4464 | -
Dimethylallyltranstransferase | Isopentenyl diphosphate + Dimethylallyl diphosphate => Geranyl diphosphate + Diphosphate | cytoplasm | 2.5.1.1 | fig|222.368.peg.3873 or fig|222.368.peg.3421 | -
Geranyltranstransferase | Geranyl diphosphate + Isopentenyl diphosphate => Diphosphate + Farnesyl diphosphate | cytoplasm | 2.5.1.10 | fig|222.368.peg.3873 | -
Undecaprenyl diphosphate synthase | Farnesyl diphosphate + 8 Isopentenyl diphosphate => 8 Diphosphate + Undecaprenyl diphosphate | cytoplasm | 2.5.1.31 | fig|222.368.peg.4087 | -
Heme O synthase | Farnesyl diphosphate + H2O + Protoheme => Diphosphate + Heme O | cytoplasm | 2.5.1.- | fig|222.368.peg.553 | -
Octaprenyl pyrophosphate synthase | Farnesyl diphosphate + 5 Isopentenyl diphosphate => All-trans-Octaprenyl diphosphate + 5 Diphosphate | cytoplasm | 2.5.1.90 | fig|222.368.peg.3421 | -
Hydroxybenzoate octaprenyltransferase | 4-Hydroxybenzoate + All-trans-Octaprenyl diphosphate => Diphosphate + 3-Octaprenyl-4-hydroxybenzoate | cytoplasm | 2.5.1.39 | fig|222.368.peg.175 | -
Octaprenyl-hydroxybenzoate decarboxylase | H+ + 3-Octaprenyl-4-hydroxybenzoate => 2-Octaprenylphenol + CO2 | cytoplasm | 4.1.1.98 | fig|222.368.peg.4239 | -
2-Octaprenylphenol hydroxylase (anaerobic) | NAD+ + 2 ATP + 2-Octaprenylphenol + 3 H2O => 3 H+ + 2 ADP + 2 Phosphate + 2-Octaprenyl-6-hydroxyphenol + NADH | cytoplasm | - | - | -
2-octaprenyl-6-hydroxyphenol methylase | S-Adenosyl-L-methionine + 2-Octaprenyl-6-hydroxyphenol => H+ + S-Adenosyl-L-homocysteine + 2-Octaprenyl-6-methoxyphenol | cytoplasm | 2.1.1.222 | fig|222.368.peg.4400 | -
2-octaprenyl-6-methoxyphenol hydroxylase (NADPH) | H+ + O2 + 2-Octaprenyl-6-methoxyphenol + NADPH => NADP+ + H2O + 2-Octaprenyl-6-methoxy-1,4-benzoquinol | cytoplasm | - | fig|222.368.peg.2808 | -
2-Octaprenyl-6-methoxy-benzoquinol methylase | S-Adenosyl-L-methionine + 2-Octaprenyl-6-methoxy-1,4-benzoquinol => H+ + S-Adenosyl-L-homocysteine + 2-Octaprenyl-3-methyl-6-methoxy- 1,4-benzoquinol | cytoplasm | 2.1.1.201 | fig|222.368.peg.5224 | -
2-Octaprenyl-3-methyl-6-methoxy-1,4-benzoquinol hydroxylase (NADPHl) | H+ + O2 + NADPH + 2-Octaprenyl-3-methyl-6-methoxy- 1,4-benzoquinol => NADP+ + 2-Octaprenyl-3-methyl-5-hydroxy-6-methoxy-1,4-benzoquinol + H2O | cytoplasm | - | fig|222.368.peg.669 | -
3-Dimethylubiquinonol 3-methyltransferase | S-Adenosyl-L-methionine + 2-Octaprenyl-3-methyl-5-hydroxy-6-methoxy-1,4-benzoquinol => H+ + Ubiquinol-8 + S-Adenosyl-L-homocysteine | cytoplasm | 2.1.1.64 | fig|222.368.peg.4400 | -
2-Octaprenylphenol hydroxylase (NADPH) | H+ + O2 + 2-Octaprenylphenol + NADPH => NADP+ + H2O + 2-Octaprenyl-6-hydroxyphenol | cytoplasm | - | fig|222.368.peg.669 | -
1-hydroxy-2-methyl-2-(E)-butenyl 4-diphosphate reductase (ipdp) | H+ + 1-hydroxy-2-methyl-2-(E)-butenyl 4-diphosphate + NADH => NAD+ + H2O + Isopentenyl diphosphate | cytoplasm | 1.17.1.2 | fig|222.368.peg.4464 | -
Thiazole phosphate synthesis | IscS with bound sulfur + H+ + 1-deoxy-D-xylulose 5-phosphate + ATP + Dehydroglycine + NADPH => Diphosphate + NADP+ + 2 H2O + 4-Methyl-5-(2-phosphoethyl)-thiazole + AMP + IscS sulfur acceptor protein + CO2 | cytoplasm | - | fig|222.368.peg.1034 and fig|222.368.peg.3436 | -
ISC Cysteine desulfuration | L-Cysteine + IscS sulfur acceptor protein => IscS with bound sulfur + L-Alanine | cytoplasm | - | fig|222.368.peg.1034 | -
Alanine transaminase | Pyridoxal 5'-phosphate + L-Alanine => Pyridoxamine 5'-phosphate + Pyruvate | cytoplasm | - | fig|222.368.peg.328 or fig|222.368.peg.3062 or fig|222.368.peg.2378 | -
Pyridoxamine 5'-phosphate oxidase | O2 + Pyridoxamine 5'-phosphate + H2O => Pyridoxal 5'-phosphate + Ammonium + Hydrogen peroxide | cytoplasm | 1.4.3.5 | fig|222.368.peg.5149 | -
D-alanine transaminase | Pyridoxal 5'-phosphate + D-Alanine => Pyridoxamine 5'-phosphate + Pyruvate | cytoplasm | - | fig|222.368.peg.2378 or fig|222.368.peg.328 or fig|222.368.peg.3062 | -
Hypothetical enyme | Pyridoxamine 5'-phosphate + H2O => Pyridoxamine + Phosphate | cytoplasm | 3.1.3.74 | fig|222.368.peg.7 | -
Pyridoxamine kinase | Pyridoxamine + ATP => H+ + ADP + Pyridoxamine 5'-phosphate | cytoplasm | 2.7.1.35 | fig|222.368.peg.4927 | -
Pyridoxal 5-phosphate phosphatase | Pyridoxal 5'-phosphate + H2O => Phosphate + Pyridoxal | cytoplasm | 3.1.3.74 | fig|222.368.peg.7 | -
Pyridoxal kinase | ATP + Pyridoxal => Pyridoxal 5'-phosphate + H+ + ADP | cytoplasm | 2.7.1.35 | fig|222.368.peg.4927 | -
8-amino-7-oxononanoate synthase | Pimeloyl-[acyl-carrier protein] + L-Alanine => 8-Amino-7-oxononanoate + CO2 + Acyl carrier protein | cytoplasm | 2.3.1.47 | fig|222.368.peg.2713 | -
Adenosylmethionine-8-amino-7-oxononanoate transaminase | S-Adenosyl-L-methionine + 8-Amino-7-oxononanoate <=> 7,8-Diaminononanoate + S-Adenosyl-4-methylthio-2-oxobutanoate | cytoplasm | 2.6.1.62 | fig|222.368.peg.2714 | -
Dethiobiotin synthase | ATP + 7,8-Diaminononanoate + CO2 => 3 H+ + ADP + Phosphate + Dethiobiotin | cytoplasm | 6.3.3.3 | fig|222.368.peg.2710 | -
Biotin synthase | S-Adenosyl-L-methionine + [2Fe-2S] iron-sulfur cluster + Dethiobiotin => H+ + L-Methionine + 5'-Deoxyadenosine + [2Fe-1S] desulfurated iron-sulfur cluster + Biotin | cytoplasm | - | fig|222.368.peg.4205 | -
SUF [2Fe-2S] regeneration | SufSE with bound sulfur + ATP + H2O + [2Fe-1S] desulfurated iron-sulfur cluster + SufBCD scaffold complex => 5 H+ + SufBCD with bound [2Fe-2S] cluster + ADP + Phosphate + SufSE sulfur acceptor complex | cytoplasm | - | fig|222.368.peg.4582 | -
SUF [2Fe-2S] Transfer | 4 H+ + SufBCD with bound [2Fe-2S] cluster => SufBCD scaffold complex + [2Fe-2S] iron-sulfur cluster | cytoplasm | - | fig|222.368.peg.1032 | -
SUF Cysteine desulfuration | L-Cysteine + SufSE sulfur acceptor complex => SufSE with bound sulfur + L-Alanine | cytoplasm | - | fig|222.368.peg.3855 | -
ISC [2Fe-2S] regeneration | IscS with bound sulfur + [2Fe-1S] desulfurated iron-sulfur cluster + IscU scaffold protein => IscU with bound [2Fe-2S] cluster + 4 H+ + IscS sulfur acceptor protein | cytoplasm | - | fig|222.368.peg.1034 and fig|222.368.peg.1033 | -
ISC [2Fe-2S] Transfer | IscU with bound [2Fe-2S] cluster + 4 H+ => [2Fe-2S] iron-sulfur cluster + IscU scaffold protein | cytoplasm | - | fig|222.368.peg.1032 and fig|222.368.peg.1033 | -
ISC [2Fe-2S] Synthesis | 2 IscS with bound sulfur + FADH2 + 2 Fe2+ + IscU scaffold protein => IscU with bound [2Fe-2S] cluster + 6 H+ + 2 IscS sulfur acceptor protein + FAD | cytoplasm | - | fig|222.368.peg.1034 and fig|222.368.peg.1033 | -
ISC [2Fe-2S] Synthesis II | IscU with bound [2Fe-2S] cluster + 2 IscS with bound sulfur + FADH2 + 2 Fe2+ => 6 H+ + IscU with two bound [2Fe-2S] clusters + 2 IscS sulfur acceptor protein + FAD | cytoplasm | - | fig|222.368.peg.1034 and fig|222.368.peg.1033 | -
ISC [4Fe-4S] Reduction | 2 H+ + FADH2 + IscU with two bound [2Fe-2S] clusters => IscU with bound [4Fe-4S] cluster + FAD | cytoplasm | - | fig|222.368.peg.1033 | -
ISC [4Fe-4S] Transfer | 4 H+ + IscU with bound [4Fe-4S] cluster => IscU scaffold protein + [4Fe-4S] iron-sulfur cluster | cytoplasm | - | fig|222.368.peg.1032 and fig|222.368.peg.1033 | -
Lipoate synthase | Octanoate (protein bound) + H+ + NAD+ + 2 S-Adenosyl-L-methionine + [4Fe-4S] iron-sulfur cluster => 2 L-Methionine + 2 5'-Deoxyadenosine + 2 Fe2+ + Lipoate (protein bound) + [2Fe-2S] iron-sulfur cluster + NADH | cytoplasm | - | fig|222.368.peg.141 | -
5'-deoxyadenosine nuclosidase | 5'-Deoxyadenosine + H2O => 5'-deoxyribose + Adenine | cytoplasm | - | - | -
Ferrochelatase | Protoporphyrin + Fe2+ => 2 H+ + Protoheme | cytoplasm | 4.99.1.1 | fig|222.368.peg.2861 | -
Sirohydrochlorin ferrochelatase | Fe2+ + Sirohydrochlorin => 3 H+ + Siroheme | cytoplasm | 4.99.1.4 | fig|222.368.peg.4230 | -
Iron-sulfur cluster repair | Fe2+ + [3Fe-4S] damaged iron-sulfur cluster => [4Fe-4S] iron-sulfur cluster | cytoplasm | - | - | -
Iron-sulfur cluster damage (peroxide, spontaneous) | 2 H+ + Hydrogen peroxide + 2 [4Fe-4S] iron-sulfur cluster => 2 Iron (Fe3+) + 2 H2O + 2 [3Fe-4S] damaged iron-sulfur cluster | cytoplasm | - | none (spontaneous) | -
Fe(III) reduction | FADH2 + 2 Iron (Fe3+) => 2 H+ + 2 Fe2+ + FAD | cytoplasm | - | fig|222.368.peg.5327 | -
Iron-sulfur cluster damage (nitrous oxide, spontaneous) | 2 H+ + 2 Nitric oxide + 2 [4Fe-4S] iron-sulfur cluster => Nitrous oxide + 2 Iron (Fe3+) + H2O + 2 [3Fe-4S] damaged iron-sulfur cluster | cytoplasm | - | none (spontaneous) | -
MoaD sulfuration (nadh, assumed) | IscS with bound sulfur + MoaD Protein with bound AMP + NADH => NAD+ + MoaD Protein with thiocarboxylate + AMP + IscS sulfur acceptor protein | cytoplasm | - | fig|222.368.peg.4197 and fig|222.368.peg.1034 | -
Molybdopterin synthase | Cyclic pyranopterin monophosphate + Copper + 2 MoaD Protein with thiocarboxylate => 5 H+ + Molybdopterin + 2 MoaD Protein with carboxylate | cytoplasm | - | fig|222.368.peg.5143 | -
Molybdopterin synthase sulfurylase | H+ + ATP + MoaD Protein with carboxylate => MoaD Protein with bound AMP + Diphosphate | cytoplasm | - | fig|222.368.peg.3436 | -
Molybdopterin adenylyltransferase | H+ + Molybdopterin + ATP => Adenylated molybdopterin + Diphosphate | cytoplasm | 2.7.7.75 | fig|222.368.peg.4345 | -
Bis-molybdenum cofactor synthase | Adenylated molybdopterin + Molybdenum cofactor => Bis-molybdenum cofactor + Copper + AMP | cytoplasm | - | fig|222.368.peg.4194 | -
Bis-molybdopterin guanine dinucleotide synthase (single GDP) | H+ + Bis-molybdenum cofactor + GTP => Bis-molybdopterin mono-guanine dinucleotide + Diphosphate | cytoplasm | - | (fig|222.368.peg.3689 and fig|222.368.peg.4193) or fig|222.368.peg.4193 | -
Bis-molybdopterin guanine dinucleotide synthase | H+ + Bis-molybdopterin mono-guanine dinucleotide + GTP => Bis-molybdopterin guanine dinucleotide + Diphosphate | cytoplasm | - | (fig|222.368.peg.3689 and fig|222.368.peg.4193) or fig|222.368.peg.4193 | -
Tungsten bispterin cofactor synthase | Tungsten binding cofactor + Adenylated molybdopterin => Tungsten bispterin cofactor + Copper + AMP | cytoplasm | - | fig|222.368.peg.4194 | -
Tungsten bispterin guanine dinucleotide synthase (single GDP) | H+ + Tungsten bispterin cofactor + GTP => Diphosphate + Tungsten bispterin cofactor mono-guanine dinucleotide | cytoplasm | - | (fig|222.368.peg.3689 and fig|222.368.peg.4193) or fig|222.368.peg.4193 | -
Tungsten bispterin guanine dinucleotide synthase | H+ + Tungsten bispterin cofactor mono-guanine dinucleotide + GTP => Tungsten bispterin cofactor guanine dinucleotide + Diphosphate | cytoplasm | - | (fig|222.368.peg.3689 and fig|222.368.peg.4193) or fig|222.368.peg.4193 | -
Tungsten pterin cofactor synthase | 2 H+ + Adenylated molybdopterin + Tungstate => Tungsten binding cofactor + Copper + H2O + AMP | cytoplasm | - | fig|222.368.peg.4194 | -
Molybdenum cofactor synthase | 2 H+ + Adenylated molybdopterin + Molybdate => Copper + H2O + AMP + Molybdenum cofactor | cytoplasm | - | fig|222.368.peg.4194 | -
Molybdopterin guanine dinucleotide synthase | H+ + GTP + Molybdenum cofactor => Molybdopterin guanine dinucleotide + Diphosphate | cytoplasm | - | (fig|222.368.peg.3689 and fig|222.368.peg.4193) or fig|222.368.peg.4193 | -
Molybdopterin cytidine dinucleotide synthase | H+ + CTP + Molybdenum cofactor => Diphosphate + Molybdopterin cytosine dinucleotide | cytoplasm | - | fig|222.368.peg.751 | -
Pyridoxine 5'-phosphate synthase | NAD+ + O-Phospho-4-hydroxy-L-threonine + 1-deoxy-D-xylulose 5-phosphate => H+ + Phosphate + Pyridoxine 5'-phosphate + 2 H2O + NADH + CO2 | cytoplasm | - | fig|222.368.peg.3862 and fig|222.368.peg.2692 | -
Pyridoxine 5-phosphate phosphatase | Pyridoxine 5'-phosphate + H2O => Pyridoxine + Phosphate | cytoplasm | 3.1.3.74 | fig|222.368.peg.7 | -
Pyridoxine kinase | Pyridoxine + ATP => H+ + ADP + Pyridoxine 5'-phosphate | cytoplasm | 2.7.1.35 | fig|222.368.peg.4927 | -
Pyridoxine 5'-phosphate oxidase | O2 + Pyridoxine 5'-phosphate => Pyridoxal 5'-phosphate + Hydrogen peroxide | cytoplasm | 1.4.3.5 | fig|222.368.peg.5149 | -
Pyridoxine 5'-phosphate oxidase (anaerboic | NAD+ + Pyridoxine 5'-phosphate => Pyridoxal 5'-phosphate + H+ + NADH | cytoplasm | - | - | -
GTP cyclohydrolase II (25drapp) | 3 H2O + GTP => 2 H+ + Diphosphate + Formate + 2,5-Diamino-6-(ribosylamino)-4-(3H)-pyrimidinone 5'-phosphate | cytoplasm | 3.5.4.25 | fig|222.368.peg.1216 | -
Diaminohydroxyphosphoribosylaminopryrimidine deaminase (25drapp) | H+ + H2O + 2,5-Diamino-6-(ribosylamino)-4-(3H)-pyrimidinone 5'-phosphate => 5-Amino-6-(5'-phosphoribosylamino)uracil + Ammonium | cytoplasm | 3.5.4.26 | fig|222.368.peg.2374 | -
5-amino-6-(5-phosphoribosylamino)uracil reductase | H+ + 5-Amino-6-(5'-phosphoribosylamino)uracil + NADPH => NADP+ + 5-Amino-6-(5'-phosphoribitylamino)uracil | cytoplasm | 1.1.1.193 | fig|222.368.peg.2374 | -
Pyrimidine phosphatase | H2O + 5-Amino-6-(5'-phosphoribitylamino)uracil => Phosphate + 4-(1-D-Ribitylamino)-5-aminouracil | cytoplasm | 3.1.3.104, 3.1.3.- | - | -
4-amino-4-deoxychorismate synthase | Chorismate + L-Glutamine => L-Glutamate + 4-amino-4-deoxychorismate | cytoplasm | 2.6.1.85 | fig|222.368.peg.662 and (fig|222.368.peg.5136 or fig|222.368.peg.5136) | -
4-aminobenzoate synthase | 4-amino-4-deoxychorismate => H+ + Pyruvate + 4-Aminobenzoate | cytoplasm | 4.1.3.38 | fig|222.368.peg.5137 | -
Dihydropteroate synthase | 6-hydroxymethyl-dihydropterin pyrophosphate + 4-Aminobenzoate => Diphosphate + Dihydropteroate | cytoplasm | 2.5.1.15 | fig|222.368.peg.4715 | -
Dihydrofolate synthase | ATP + L-Glutamate + Dihydropteroate => H+ + ADP + Phosphate + 7,8-Dihydrofolate | cytoplasm | 6.3.2.12, 6.3.2.17 | fig|222.368.peg.4073 | -
Dihydrofolate reductase | H+ + NADPH + 7,8-Dihydrofolate <=> 5,6,7,8-Tetrahydrofolate + NADP+ | cytoplasm | 1.5.1.3 | fig|222.368.peg.1282 | -
P-aminobenzoyl-glutamate hydrolase | H2O + 4-aminobenzoyl-glutamate <=> L-Glutamate + 4-Aminobenzoate | cytoplasm | - | fig|222.368.peg.5796 | -
Glutamyl-tRNA synthetase | ATP + L-Glutamate + TRNA (Glu) => L-Glutamyl-tRNA(Glu) + Diphosphate + AMP | cytoplasm | 6.1.1.17, 6.1.1.24 | fig|222.368.peg.2404 | -
Glutamyl-tRNA reductase | H+ + L-Glutamyl-tRNA(Glu) + NADPH => L-Glutamate 1-semialdehyde + NADP+ + TRNA (Glu) | cytoplasm | 1.2.1.70 | fig|222.368.peg.3396 | -
Glutamate-1-semialdehyde aminotransferase | L-Glutamate 1-semialdehyde <=> 5-Amino-4-oxopentanoate | cytoplasm | 5.4.3.8 | fig|222.368.peg.5592 | -
Porphobilinogen synthase | 2 5-Amino-4-oxopentanoate => H+ + 2 H2O + Porphobilinogen | cytoplasm | 4.2.1.24 | fig|222.368.peg.202 | -
Hydroxymethylbilane synthase | H2O + 4 Porphobilinogen => 4 Ammonium + Hydroxymethylbilane | cytoplasm | 2.5.1.61, 4.3.1.8 | fig|222.368.peg.3828 | -
Uroporphyrinogen-III synthase | Hydroxymethylbilane => Uroporphyrinogen III + H2O | cytoplasm | 4.2.1.75 | fig|222.368.peg.3827 or fig|222.368.peg.3827 | -
Uroporphyrinogen decarboxylase (uroporphyrinogen III) | 4 H+ + Uroporphyrinogen III => Coproporphyrinogen III + 4 CO2 | cytoplasm | 4.1.1.37 | fig|222.368.peg.695 | -
Oxygen Independent coproporphyrinogen-III oxidase | 2 S-Adenosyl-L-methionine + Coproporphyrinogen III => 2 L-Methionine + 2 5'-Deoxyadenosine + Protoporphyrinogen IX + 2 CO2 | cytoplasm | 1.3.98.3, 1.3.99.22 | fig|222.368.peg.3122 | -
Protoporphyrinogen oxidase (aerobic) | 1.5 O2 + Protoporphyrinogen IX => Protoporphyrin + 3 H2O | cytoplasm | 1.3.3.4 | fig|222.368.peg.4848 | -
Protoporphyrinogen oxidase (anaerobic) | 3 Fumarate + Protoporphyrinogen IX => Protoporphyrin + 3 Succinate | cytoplasm | 1.3.3.4 | - | -
Coproporphyrinogen oxidase (O2 required) | 2 H+ + O2 + Coproporphyrinogen III => 2 H2O + Protoporphyrinogen IX + 2 CO2 | cytoplasm | 1.3.3.3 | fig|222.368.peg.5693 | -
Uroporphyrinogen methyltransferase | 2 S-Adenosyl-L-methionine + Uroporphyrinogen III => H+ + Dihydrosirohydrochlorin + 2 S-Adenosyl-L-homocysteine | cytoplasm | 2.1.1.107 | fig|222.368.peg.4230 or fig|222.368.peg.3826 | -
Sirohydrochlorin dehydrogenase (NAD) | NAD+ + Dihydrosirohydrochlorin => H+ + Sirohydrochlorin + NADH | cytoplasm | 1.3.1.76 | fig|222.368.peg.4230 | -
O-Phospho-4-hydroxy-L-threonine:2-oxoglutarate aminotransferase | 2-Oxo-3-hydroxy-4-phosphobutanoate + L-Glutamate <=> 2-Oxoglutarate + O-Phospho-4-hydroxy-L-threonine | cytoplasm | 2.6.1.52 | fig|222.368.peg.4403 | -
Gamma-glutamylcysteine synthetase | L-Cysteine + ATP + L-Glutamate => H+ + ADP + Phosphate + Gamma-L-Glutamyl-L-cysteine | cytoplasm | 6.3.2.2 | fig|222.368.peg.5192 | -
Glutathione synthetase | ATP + Glycine + Gamma-L-Glutamyl-L-cysteine => H+ + Reduced glutathione + ADP + Phosphate | cytoplasm | 6.3.2.3 | fig|222.368.peg.3127 | -
FAD reductase | H+ + NADH + FAD => FADH2 + NAD+ | cytoplasm | 1.5.1.37, 1.5.1.36, 1.5.1.45 | fig|222.368.peg.5327 | -
GTP diphosphokinase | ATP + GTP => H+ + Guanosine 3'-diphosphate 5'-triphosphate + AMP | cytoplasm | 2.7.6.5 | fig|222.368.peg.2576 | -
Guanosine-5'-triphosphate,3'-diphosphate diphosphatase | Guanosine 3'-diphosphate 5'-triphosphate + H2O => H+ + Phosphate + Guanosine 3',5'-bis(diphosphate) | cytoplasm | 3.6.1.40, 3.6.1.11 | fig|222.368.peg.4711 or fig|222.368.peg.4711 | -
Guanosine-3',5'-bis(diphosphate) 3'-diphosphatase | H2O + Guanosine 3',5'-bis(diphosphate) => GDP + Diphosphate | cytoplasm | 3.1.7.2 | fig|222.368.peg.2091 | -
Guanosine 3'-diphosphate 5'-triphosphate 3'-diphosphatase | Guanosine 3'-diphosphate 5'-triphosphate + H2O => Diphosphate + GTP | cytoplasm | 3.1.7.2 | fig|222.368.peg.2091 | -
NAD nucleosidase | NAD+ + H2O => H+ + ADPribose + Nicotinamide | cytoplasm | 3.5.1.-, 3.2.2.5, 3.2.2.6 | fig|222.368.peg.5493 | -
Nicotinamidase | Nicotinamide + H2O => Ammonium + Nicotinate | cytoplasm | 3.5.1.19 | fig|222.368.peg.182 | -
Nicotinic acid mononucleotide pyrophosphorylase | ATP + H2O + 5-Phospho-alpha-D-ribose 1-diphosphate + Nicotinate => ADP + Phosphate + Diphosphate + Nicotinate D-ribonucleotide | cytoplasm | 6.3.4.21 | fig|222.368.peg.2572 | -
Hydroxyethylthiazole kinase | ATP + 4-Methyl-5-(2-hydroxyethyl)-thiazole => H+ + ADP + 4-Methyl-5-(2-phosphoethyl)-thiazole | cytoplasm | 2.7.1.50 | fig|222.368.peg.992 | -
Acyl-carrier protein synthase | Apoprotein + CoA => H+ + Adenosine 3',5'-bisphosphate + Acyl carrier protein | cytoplasm | 2.7.8.7 | fig|222.368.peg.2693 | -
Aspartate 1-decarboxylase | H+ + L-Aspartate => Beta-Alanine + CO2 | cytoplasm | 4.1.1.15, 4.1.1.11 | fig|222.368.peg.5328 | -
Pantothenate synthase | Beta-Alanine + ATP + (R)-Pantoate => H+ + (R)-Pantothenate + Diphosphate + AMP | cytoplasm | 6.3.2.1 | fig|222.368.peg.5244 | -
Pantothenate kinase | (R)-Pantothenate + ATP => H+ + ADP + D-4'-Phosphopantothenate | cytoplasm | 2.7.1.33 | fig|222.368.peg.154 | -
Phosphopantothenate-cysteine ligase | CTP + L-Cysteine + D-4'-Phosphopantothenate => H+ + Diphosphate + CMP + N-((R)-4-Phosphopantothenoyl)-L-cysteine | cytoplasm | 6.3.2.5 | fig|222.368.peg.1099 | -
Phosphopantothenoylcysteine decarboxylase | H+ + N-((R)-4-Phosphopantothenoyl)-L-cysteine => Pantetheine 4'-phosphate + CO2 | cytoplasm | 4.1.1.36 | fig|222.368.peg.1099 | -
Pantetheine-phosphate adenylyltransferase | H+ + Pantetheine 4'-phosphate + ATP => Diphosphate + Dephospho-CoA | cytoplasm | 2.7.7.3 | fig|222.368.peg.1226 | -
Dephospho-CoA kinase | ATP + Dephospho-CoA => H+ + ADP + CoA | cytoplasm | 2.7.1.24 | fig|222.368.peg.5248 | -
NAD synthase (nh3) | Ammonium + ATP + Deamino-NAD+ => H+ + NAD+ + Diphosphate + AMP | cytoplasm | 6.3.5.1, 6.3.1.5 | fig|222.368.peg.1864 | -
Adenosyl cobinamide kinase | ATP + Adenosyl cobinamide => H+ + ADP + Adenosyl cobinamide phosphate | cytoplasm | 2.7.1.156 | fig|222.368.peg.189 | -
1-Deoxy-D-xylulose kinase | 1-deoxy-D-xylulose + ATP => H+ + ADP + 1-deoxy-D-xylulose 5-phosphate | cytoplasm | 2.7.1 | fig|222.368.peg.5240 | -
3-methyl-2-oxobutanoate hydroxymethyltransferase | 3-Methyl-2-oxobutanoate + 5,10-Methylenetetrahydrofolate + H2O => 5,6,7,8-Tetrahydrofolate + 2-Dehydropantoate | cytoplasm | 2.1.2.11 | fig|222.368.peg.588 | -
2-dehydropantoate 2-reductase | H+ + 2-Dehydropantoate + NADPH => NADP+ + (R)-Pantoate | cytoplasm | 1.1.1.169 | fig|222.368.peg.374 or fig|222.368.peg.4491 | -
Thiamine kinase | ATP + Thiamin => H+ + ADP + Thiamin monophosphate | cytoplasm | 2.7.1.89 | fig|222.368.peg.5590 or fig|222.368.peg.60 | -
(L-seryl)adenylate synthase | H+ + L-Serine + ATP <=> Diphosphate + L-seryl-AMP | cytoplasm | - | fig|222.368.peg.4946 | -
Chorismate pyruvate lyase | Chorismate => 4-Hydroxybenzoate + Pyruvate | cytoplasm | 4.1.3.40 | fig|222.368.peg.1832 | -
Biotin sulfoxide reductase | H+ + NADPH + D-biotin d-sulfoxide => NADP+ + H2O + Biotin | cytoplasm | 1.-.-.- | fig|222.368.peg.3958 | -
Biotin sulfoxide reductase | H+ + NADH + D-biotin d-sulfoxide => NAD+ + H2O + Biotin | cytoplasm | - | fig|222.368.peg.1975 | -
GTP cyclohydrolase I | H2O + GTP => H+ + 2-Amino-4-hydroxy-6-(erythro-1,2,3-trihydroxypropyl)dihydropteridine triphosphate + Formate | cytoplasm | 3.5.4.16 | fig|222.368.peg.3871 or fig|222.368.peg.3871 or fig|222.368.peg.3641 | -
Dihydroneopterin triphosphate pyrophosphatase | H2O + 2-Amino-4-hydroxy-6-(erythro-1,2,3-trihydroxypropyl)dihydropteridine triphosphate => H+ + Dihydroneopterin monophosphate + Diphosphate | cytoplasm | 3.6.1.67 | fig|222.368.peg.5263 | -
Dihydroneopterin monophosphate dephosphorylase | Dihydroneopterin monophosphate + H2O => Phosphate + Dihydroneopterin | cytoplasm | 3.6.1.- | - | -
Dihydroneopterin epimerase | Dihydroneopterin <=> Dihydromonapterin | cytoplasm | - | fig|222.368.peg.673 | -
Dihydroneopterin aldolase reversible | Dihydroneopterin <=> 6-hydroxymethyl dihydropterin + Glycolaldehyde | cytoplasm | 4.1.2.25 | fig|222.368.peg.673 | -
6-hydroxymethyl-dihydropterin pyrophosphokinase | ATP + 6-hydroxymethyl dihydropterin => H+ + 6-hydroxymethyl-dihydropterin pyrophosphate + AMP | cytoplasm | 2.7.6.3 | fig|222.368.peg.3248 | -
6-carboxy-5,6,7,8-tetrahydropterin synthase | H2O + 2-Amino-4-hydroxy-6-(erythro-1,2,3-trihydroxypropyl)dihydropteridine triphosphate => H+ + Inorganic triphosphate + 6-carboxy-5,6,7,8-tetrahydropterin + Acetaldehyde | cytoplasm | 4.1.2.50 | fig|222.368.peg.2219 | -
L-aspartate oxidase | L-Aspartate + Ubiquinone-8 => H+ + Ubiquinol-8 + Iminoaspartate | cytoplasm | - | fig|222.368.peg.581 or fig|222.368.peg.581 | -
Quinolinate synthase | Dihydroxyacetone phosphate + Iminoaspartate => Quinolinate + Phosphate + 2 H2O | cytoplasm | 2.5.1.72 | fig|222.368.peg.582 | -
Nicotinate-nucleotide diphosphorylase (carboxylating) | 2 H+ + Quinolinate + 5-Phospho-alpha-D-ribose 1-diphosphate => Diphosphate + Nicotinate D-ribonucleotide + CO2 | cytoplasm | 2.4.2.19 | fig|222.368.peg.2306 | -
L-aspartate oxidase | L-Aspartate + Fumarate => H+ + Iminoaspartate + Succinate | cytoplasm | 1.5.99 | fig|222.368.peg.581 or fig|222.368.peg.581 | -
L-aspartate oxidase | L-Aspartate + O2 => H+ + Hydrogen peroxide + Iminoaspartate | cytoplasm | 1.4.3.16 | fig|222.368.peg.581 or fig|222.368.peg.581 | -
GDP diphosphokinase | ATP + GDP => H+ + Guanosine 3',5'-bis(diphosphate) + AMP | cytoplasm | 2.7.6.5 | fig|222.368.peg.2576 | -
NADP phosphatase | NADP+ + H2O => NAD+ + Phosphate | cytoplasm | 3.1.3.2, 3.1.3.-, 3.1.3.1 | fig|222.368.peg.1847 or fig|222.368.peg.1694 | -
Erythrose 4-phosphate dehydrogenase | NAD+ + D-Erythrose 4-phosphate + H2O <=> 2 H+ + NADH + 4-Phospho-D-erythronate | cytoplasm | 1.2.1.72 | fig|222.368.peg.4250 | -
Erythronate 4-phosphate (4per) dehydrogenase | NAD+ + 4-Phospho-D-erythronate <=> H+ + 2-Oxo-3-hydroxy-4-phosphobutanoate + NADH | cytoplasm | 1.1.1.290 | fig|222.368.peg.342 or fig|222.368.peg.671 or fig|222.368.peg.5199 or fig|222.368.peg.5215 or fig|222.368.peg.2244 or fig|222.368.peg.2010 or fig|222.368.peg.2003 or fig|222.368.peg.2003 or fig|222.368.peg.5383 or fig|222.368.peg.822 or fig|222.368.peg.4832 or fig|222.368.peg.4889 | -
4-amino-2-methyl-5-phosphomethylpyrimidine synthetase | NAD+ + 5-amino-1-(5-phospho-D-ribosyl)imidazole + H2O => 3 H+ + 4-Amino-2-methyl-5-phosphomethylpyrimidine + NADH + 2 Formate | cytoplasm | - | fig|222.368.peg.3431 | -
FAD reductase | H+ + NADPH + FAD => FADH2 + NADP+ | cytoplasm | 1.5.1.45, 1.5.1.30 | fig|222.368.peg.4283 | -
Glutathione hydralase (periplasmic) | H2O + Reduced glutathione => Cys Gly + L-Glutamate | periplasm | 3.4.19.13 | fig|222.368.peg.5158 | -
S-adenosylmethione:2-demthylmenaquinole methyltransferase (menaquinone 8) | S-Adenosyl-L-methionine + 2-Demethylmenaquinol 8 => H+ + S-Adenosyl-L-homocysteine + Menaquinol 8 | cytoplasm | 2.1.1.163 | fig|222.368.peg.5224 | -
Malonyl-CoA methyltransferase | S-Adenosyl-L-methionine + Malonyl CoA => Malonyl-CoA methyl ester + S-Adenosyl-L-homocysteine | cytoplasm | - | fig|222.368.peg.2711 | -
3-Oxo-glutaryl-[ACP] methyl ester synthase | H+ + Malonyl-CoA methyl ester + Malonyl-[acyl-carrier protein] => 3-Oxo-glutaryl-[acyl-carrier protein] methyl ester + CoA + CO2 | cytoplasm | - | fig|222.368.peg.2592 | -
3-Oxo-glutaryl-[ACP] methyl ester reductase | H+ + 3-Oxo-glutaryl-[acyl-carrier protein] methyl ester + NADPH => 3-Hydroxyglutaryl-[acyl-carrier protein] methyl ester + NADP+ | cytoplasm | - | fig|222.368.peg.2594 | -
3-Oxo-glutaryl-[ACP] methyl ester dehydratase | 3-Hydroxyglutaryl-[acyl-carrier protein] methyl ester => Enoylglutaryl-[acyl-carrier protein] methyl ester + H2O | cytoplasm | 4.2.1.59 | fig|222.368.peg.4990 or fig|222.368.peg.4094 | -
Enoylglutaryl-[ACP] methyl ester reductase | H+ + Enoylglutaryl-[acyl-carrier protein] methyl ester + NADPH => Glutaryl-[acyl-carrier protein] methyl ester + NADP+ | cytoplasm | 1.3.1.10 | fig|222.368.peg.4360 | -
3-Oxo-pimeloyl-[ACP] methyl ester synthase | H+ + Glutaryl-[acyl-carrier protein] methyl ester + Malonyl-[acyl-carrier protein] => 3-Oxo-pimeloyl-[acyl-carrier protein] methyl ester + CO2 + Acyl carrier protein | cytoplasm | - | fig|222.368.peg.2596 | -
3-Oxo-pimeloyl-[ACP] methyl ester reductase | H+ + 3-Oxo-pimeloyl-[acyl-carrier protein] methyl ester + NADPH => 3-Hydroxypimeloyl-[acyl-carrier protein] methyl ester + NADP+ | cytoplasm | - | fig|222.368.peg.2594 | -
3-Oxo-pimeloyl-[ACP] methyl ester dehydratase | 3-Hydroxypimeloyl-[acyl-carrier protein] methyl ester => Enoylpimeloyl-[acyl-carrier protein] methyl ester + H2O | cytoplasm | 4.2.1.59 | fig|222.368.peg.4990 or fig|222.368.peg.4094 | -
Enoylpimeloyl-[ACP] methyl ester reductase | H+ + Enoylpimeloyl-[acyl-carrier protein] methyl ester + NADPH => Pimeloyl-[acyl-carrier protein] methyl ester + NADP+ | cytoplasm | 1.3.1.10 | fig|222.368.peg.4360 | -
Pimeloyl-[ACP] methyl ester esterase | Pimeloyl-[acyl-carrier protein] methyl ester + H2O => Pimeloyl-[acyl-carrier protein] + Methanol | cytoplasm | 3.1.1.85 | fig|222.368.peg.2712 | -
7-cyano-7-carbaguanine synthase | Ammonium + ATP + 7-deaza-7-carboxyguanine => 7-cyano-7-carbaguanine + H+ + ADP + Phosphate + H2O | cytoplasm | 6.3.4.20 | fig|222.368.peg.1558 | -
7-cyano-7-deazaguanine reductase | 7-cyano-7-carbaguanine + 3 H+ + 2 NADPH => 7-aminomethyl-7-deazaguanine + 2 NADP+ | cytoplasm | 1.7.1.13 | fig|222.368.peg.2702 | -
SUF [4Fe-4S] Transfer | 4 H+ + SufBCD with bound [4Fe-4S] cluster => SufBCD scaffold complex + [4Fe-4S] iron-sulfur cluster | cytoplasm | - | fig|222.368.peg.1032 | -
Cyclic pyranopterin monophosphate synthase | H2O + GTP => Cyclic pyranopterin monophosphate + Diphosphate | cytoplasm | 4.1.99.18 | fig|222.368.peg.3687 and fig|222.368.peg.4198 | -
Lipoyl(octanoyl) transferase | H+ + Octanoyl-ACP (n-C8:0ACP) => Octanoate (protein bound) + Acyl carrier protein | cytoplasm | - | fig|222.368.peg.144 | -
Lipoate-ATP adenylate transferase | ATP + Lipoate => Diphosphate + Lipoyl-AMP | cytoplasm | 6.3.1.20, 2.7.7.63 | fig|222.368.peg.4131 | -
2-succinyl-6-hydroxy-2,4-cyclohexadiene 1-carboxylate synthase | 2-succinyl-5-enolpyruvyl-6-hydroxy-3-cyclohexene-1-carboxylate => 2-Succinyl-6-hydroxy-2,4-cyclohexadiene-1-carboxylate + Pyruvate | cytoplasm | 4.2.99.20 | fig|222.368.peg.5644 | -
O-succinylbenzoate-CoA synthase | 2-Succinyl-6-hydroxy-2,4-cyclohexadiene-1-carboxylate => O-Succinylbenzoate + H2O | cytoplasm | 4.2.1.113 | fig|222.368.peg.3717 | -
1,4-dihydroxy-2-napthoyl-CoA synthase | H+ + O-Succinylbenzoyl-CoA => H2O + 1,4-dihydroxy-2-napthoyl-CoA | cytoplasm | - | fig|222.368.peg.5044 | -
1,4-dihydroxy-2-napthoyl-CoA thioesterase | H2O + 1,4-dihydroxy-2-napthoyl-CoA => H+ + 1,4-Dihydroxy-2-naphthoate + CoA | cytoplasm | - | fig|222.368.peg.2251 | -
Tyrosine lyase | L-Tyrosine + S-Adenosyl-L-methionine + NADPH => H+ + P-Cresol + L-Methionine + 5'-Deoxyadenosine + NADP+ + Dehydroglycine | cytoplasm | 4.1.99.19 | fig|222.368.peg.5479 | -
4-Hydroxy-L-threonine kinase | ATP + 4-Hydroxy-L-threonine => H+ + ADP + O-Phospho-4-hydroxy-L-threonine | cytoplasm | 2.7.1 | - | -

Subsystem: Cofactor and Prosthetic Group Biosynthesis